EMBL GEMs unicellular cyanobacterium SU3: Riboflavin metabolism
Organism: unicellular cyanobacterium SU3
3 reactions and 4 genes.
The model file names no subsystems; reactions are grouped by the subsystem or pathway that their identifiers have in BiGG, VMH, KEGG or MetaCyc, so a group may be only a fragment of its pathway.

reaction | equation | compartment | EC | gene rule | PMID
ACP1 FMN | FMN + H2O -> Phosphate + Riboflavin | cytosol | 3.1.3.2 | WP_087591403.1 | -
GTP cyclohydrolase II | GTP + 3 H2O -> Formate + 2 H+ + Diphosphate + 2 5 Diamino 6 hydroxy 4 5 phosphoribosylamino pyrimidine | cytosol | - | WP_087590431.1 or WP_087593329.1 | -
Diaminohydroxyphosphoribosylaminopyrimidine deaminase | H+ + H2O + 2 5 Diamino 6 hydroxy 4 5 phosphoribosylamino pyrimidine -> 5-Amino-6-(5'-phosphoribosylamino)uracil + Ammonium | cytosol | - | WP_087592124.1 | -